One subsystem of ST32125_grampos_2022gapclosed (jeremymchacon/comets_protocols), a genome-scale metabolic model of an organism or community that the file does not name: 3 reactions and 1 gene.
The model file names no subsystems; reactions are grouped by the subsystem or pathway that their identifiers have in BiGG, VMH, KEGG or MetaCyc, so a group may be only a fragment of its pathway.

1. D-glucarate transport via proton symport, reversible
   D-Glucarate [extracellular space] + H+ [extracellular space] <-> D-Glucarate [cytosol] + H+ [cytosol]

2. 3-hydroxycinnamic acid transport via proton symport, reversible
   3-hydroxycinnamic acid [extracellular space] + H+ [extracellular space] <-> 3-hydroxycinnamic acid [cytosol] + H+ [cytosol]
   Genes: ST2767725517

3. 3-(3-hydroxyphenyl)propionate transport via proton symport, reversible
   3-(3-hydroxy-phenyl)propionate [extracellular space] + H+ [extracellular space] <-> 3-(3-hydroxy-phenyl)propionate [cytosol] + H+ [cytosol]
   Genes: ST2767725517

Subsystem: Putative Transporters